Nucleotide interconversion in Bacteroides sp. D20
Subsystem of AGORA 1.03 Bacteroides sp. D20, a genome-scale metabolic model of Bacteroides sp. D20. It holds 63 reactions and 30 genes.

1. 2,3-Cyclic UMP 3-nucleotidohydrolase
   2,3-cyclic UMP(1-) + Water -> 3-UMP(2-) + proton  (cytosol)
   Genes: 585543.3.peg.1034 or 585543.3.peg.130

2. 2,3-Cyclic CMP 3-nucleotidohydrolase
   2,3-Cyclic CMP + Water -> 3-cmp + proton  (cytosol)
   Genes: 585543.3.peg.1034 or 585543.3.peg.130

3. 2,3-Cyclic AMP 3-nucleotidohydrolase
   2,3-Cyclic AMP + Water -> 3-AMP(2-) + proton  (cytosol)
   Genes: 585543.3.peg.1034 or 585543.3.peg.130

4. 2,3-Cyclic GMP 3-nucleotidohydrolase
   2,3-Cyclic GMP + Water -> 3-GMP + proton  (cytosol)
   Genes: 585543.3.peg.1034 or 585543.3.peg.130

5. Adenylate Kinase, EC 2.7.4.3
   AMP + ATP <-> 2 ADP  (cytosol)
   Genes: 585543.3.peg.335

6. Adentylate Kinase (GTP), EC 2.7.4.10, 2.7.4.4
   AMP + GTP <-> ADP + GDP  (cytosol)
   Genes: 585543.3.peg.335

7. ADPribose Diphosphatase, EC 3.6.1.13
   ADPribose + Water -> AMP + 2 proton + alpha-D-Ribose 5-phosphate  (cytosol)
   Genes: 585543.3.peg.2432

8. Adenylyl-Selenate Kinase, EC 2.7.1.25
   Adenylylselenate + ATP -> 3-Phosphoadenylylselenate + ADP + proton  (cytosol)
   Genes: 585543.3.peg.991

9. Adenylosuccinate Synthase, EC 6.3.4.4
   L-aspartate(1-) + GTP + IMP -> N6-(1,2-Dicarboxyethyl)-AMP + GDP + 2 proton + hydrogenphosphate  (cytosol)
   Genes: 585543.3.peg.14

10. AMP nucleosidase, EC 3.2.2.4
   AMP + Water -> Adenine + alpha-D-Ribose 5-phosphate  (cytosol)
   Genes: 585543.3.peg.3292

11. Purine-Nucleoside Phosphorylase (Adenosine), EC 2.4.2.1
   Adenosine + hydrogenphosphate <-> Adenine + alpha-D-Ribose 1-phosphate  (cytosol)
   Genes: 585543.3.peg.195 or 585543.3.peg.848

12. Purine-Nucleoside Phosphorylase (Xanthosine), EC 2.4.2.-, 2.4.2.1
   hydrogenphosphate + xanthosine <-> alpha-D-Ribose 1-phosphate + Xanthine  (cytosol)
   Genes: 585543.3.peg.195 or 585543.3.peg.848

13. 3, 5-Bisphosphate Nucleotidase, EC 3.1.3.7, 3.1.3.97
   Water + adenosine 3,5-bismonophosphate(4-) -> AMP + hydrogenphosphate  (cytosol)
   Genes: 585543.3.peg.989

14. ATPcytidine 5-Phosphotransferase, EC 2.7.1.213, 2.7.1.48
   ATP + Cytidine -> ADP + CMP + proton  (cytosol)
   Genes: 585543.3.peg.1424 or 585543.3.peg.2704

15. cytidine kinase (GTP), EC 2.7.1.213, 2.7.1.48
   Cytidine + GTP -> CMP + GDP + proton  (cytosol)
   Genes: 585543.3.peg.1424 or 585543.3.peg.2704

16. Cytidylate Kinase (CMP), EC 2.7.4.14, 2.7.4.25
   ATP + CMP <-> ADP + CDP  (cytosol)
   Genes: 585543.3.peg.2426 or 585543.3.peg.2454

17. adenylate kinase (CTP)
   AMP + CTP <-> ADP + CDP  (cytosol)
   Genes: 585543.3.peg.335

18. Nucleoside-Diphosphate Kinase (ATP:CDP), EC 2.7.4.6
   ATP + CDP <-> ADP + CTP  (cytosol)

19. ribonucleoside-triphosphate reductase (CTP), EC 1.17.4.2
   CTP + Reduced thioredoxin -> dCTP + Water + Oxidized thioredoxin  (cytosol)
   Genes: 585543.3.peg.3028

20. adenylate kinase (dCTP)
   AMP + dCTP <-> ADP + dCDP  (cytosol)
   Genes: 585543.3.peg.335

21. Cytidylate Kinase (dCMP), EC 2.7.4.13, 2.7.4.14, 2.7.4.25
   ATP + dCMP <-> ADP + dCDP  (cytosol)
   Genes: 585543.3.peg.2426 or 585543.3.peg.2454

22. Nucleoside-Diphosphate Kinase (ATP:dCDP), EC 2.7.4.6
   ATP + dCDP <-> ADP + dCTP  (cytosol)

23. Deoxyguanylate Kinase (dGMP:ATP), EC 2.7.4.12, 2.7.4.13, 2.7.4.8
   ATP + dGMP <-> ADP + dGDP  (cytosol)
   Genes: 585543.3.peg.2527

24. adenylate kinase (dGTP)
   AMP + dGTP <-> ADP + dGDP  (cytosol)
   Genes: 585543.3.peg.335

25. Nucleoside-Diphosphate Kinase (ATP:dGDP), EC 2.7.4.6
   ATP + dGDP <-> ADP + dGTP  (cytosol)

26. Nucleoside triphosphate tripolyhydrolase, EC 3.1.5.1
   dGTP + Water -> Deoxyguanosine + triphosphate(5-)  (cytosol)
   Genes: 585543.3.peg.1477 or 585543.3.peg.351

27. adenylate kinase (Inorganic triphosphate), EC 2.7.4.3
   AMP + triphosphate(5-) <-> ADP + Diphosphate  (cytosol)
   Genes: 585543.3.peg.335

28. Deoxyuridine Kinase (ATP:Deoxyuridine), EC 2.7.1.145, 2.7.1.21
   ATP + Deoxyuridine -> ADP + dUMP + proton  (cytosol)
   Genes: 585543.3.peg.567

29. Thymidylate Synthase, EC 2.1.1.45
   dUMP + 5,10-Methylenetetrahydrofolate -> 7,8-Dihydrofolate + dTMP  (cytosol)
   Genes: 585543.3.peg.2467

30. DTMP Kinase, EC 2.7.4.12, 2.7.4.13, 2.7.4.9
   ATP + dTMP -> ADP + dTDP  (cytosol)

31. adenylate kinase (dTTP)
   AMP + dTTP <-> ADP + dTDP  (cytosol)
   Genes: 585543.3.peg.335

32. Nucleoside-Diphosphate Kinase (ATP:dTDP), EC 2.7.4.6
   ATP + dTDP <-> ADP + dTTP  (cytosol)

33. ATP:dUMP Phosphotransferase
   ATP + dUMP <-> ADP + dUDP  (cytosol)
   Genes: 585543.3.peg.539

34. adenylate kinase (dUTP)
   AMP + dUTP <-> ADP + dUDP  (cytosol)
   Genes: 585543.3.peg.335

35. Nucleoside-Diphosphate Kinase (ATP:dUDP), EC 2.7.4.6
   ATP + dUDP <-> ADP + dUTP  (cytosol)

36. Deoxyuridine Phosphorylase, EC 2.4.2.1, 2.4.2.2, 2.4.2.3
   Deoxyuridine + hydrogenphosphate <-> 2-Deoxy-D-ribose 1-phosphate + uracil  (cytosol)
   Genes: 585543.3.peg.195 or 585543.3.peg.848

37. IMP Dehydrogenase, EC 1.1.1.205
   Water + IMP + Nicotinamide adenine dinucleotide -> proton + Nicotinamide adenine dinucleotide - reduced + Xanthosine 5-phosphate  (cytosol)
   Genes: 585543.3.peg.2198

38. GMP Synthase, EC 6.3.5.2
   ATP + L-glutamine + Water + Xanthosine 5-phosphate -> AMP + L-glutamate(1-) + GMP + 2 proton + Diphosphate  (cytosol)
   Genes: 585543.3.peg.264 or 585543.3.peg.265

39. Guanylate Kinase (GMP:ATP), EC 2.7.4.8
   ATP + GMP <-> ADP + GDP  (cytosol)
   Genes: 585543.3.peg.2527

40. guanylate kinase (GMPdATP), EC 2.7.4.8
   dATP + GMP <-> dADP + GDP  (cytosol)
   Genes: 585543.3.peg.2527

41. adenylate kinase (dATP)
   AMP + dATP <-> ADP + dADP  (cytosol)
   Genes: 585543.3.peg.335

42. Nucleoside-Diphosphate Kinase (ATP:dADP), EC 2.7.4.6
   ATP + dADP <-> ADP + dATP  (cytosol)

43. ATP:AMP Phosphotransferase Ec:2.7.4.11
   ATP + dAMP(2-) <-> ADP + dADP  (cytosol)
   Genes: 585543.3.peg.335

44. 5-Nucleotidase (GMP), EC 3.1.3.5
   GMP + Water -> Guanosine + hydrogenphosphate  (cytosol)
   Genes: 585543.3.peg.1034 or (585543.3.peg.1649 and 585543.3.peg.1650)

45. 5-Nucleotidase (XMP), EC 3.1.3.5
   Water + Xanthosine 5-phosphate -> hydrogenphosphate + xanthosine  (cytosol)
   Genes: 585543.3.peg.1034 or (585543.3.peg.1649 and 585543.3.peg.1650)

46. Nucleoside-Diphosphate Kinase (ATP:GDP), EC 2.7.4.6
   ATP + GDP <-> ADP + GTP  (cytosol)

47. Nucleoside-Diphosphate Kinase (ATP:UDP), EC 2.7.4.6
   ATP + UDP <-> ADP + UTP  (cytosol)

48. CTP Synthase (NH3), EC 6.3.4.2
   ATP + Ammonium + UTP -> ADP + CTP + 2 proton + hydrogenphosphate  (cytosol)
   Genes: 585543.3.peg.3480

49. UTPcytidine 5-phosphotransferase
   Cytidine + UTP -> CMP + proton + UDP  (cytosol)
   Genes: 585543.3.peg.1424 or 585543.3.peg.2704

50. ribonucleoside-triphosphate reductase (UTP), EC 1.17.4.2
   Reduced thioredoxin + UTP -> dUTP + Water + Oxidized thioredoxin  (cytosol)
   Genes: 585543.3.peg.3028

51. Uridine triphosphate:AMP phosphotransferase
   AMP + UTP <-> ADP + UDP  (cytosol)
   Genes: 585543.3.peg.335

52. 5-Nucleotidase (dAMP), EC 3.1.3.5, 3.1.3.89
   dAMP(2-) + Water -> 2-deoxyadenosine + hydrogenphosphate  (cytosol)
   Genes: 585543.3.peg.1034 or (585543.3.peg.1649 and 585543.3.peg.1650)

53. 5-Nucleotidase (AMP), EC 3.1.3.5
   AMP + Water -> Adenosine + hydrogenphosphate  (cytosol)
   Genes: 585543.3.peg.1034 or (585543.3.peg.1649 and 585543.3.peg.1650)

54. 5-Nucleotidase (dGMP), EC 3.1.3.5, 3.1.3.89
   dGMP + Water -> Deoxyguanosine + hydrogenphosphate  (cytosol)
   Genes: 585543.3.peg.1034 or (585543.3.peg.1649 and 585543.3.peg.1650)

55. guanosine-3,5-bis(diphosphate) 3-diphosphatase, EC 3.1.7.2
   Water + Guanosine 3,5-bis(diphosphate) -> GDP + Diphosphate  (cytosol)
   Genes: 585543.3.peg.487

56. ribonucleoside-triphosphate reductase (ATP), EC 1.17.4.2
   ATP + Reduced thioredoxin -> dATP + Water + Oxidized thioredoxin  (cytosol)
   Genes: 585543.3.peg.3028

57. ribonucleoside-triphosphate reductase (GTP), EC 1.17.4.2
   GTP + Reduced thioredoxin -> dGTP + Water + Oxidized thioredoxin  (cytosol)
   Genes: 585543.3.peg.3028

58. Sulfate Adenylyltransferase, EC 2.7.7.4
   ATP + proton + sulfate -> 5-adenylyl sulfate(2-) + Diphosphate  (cytosol)
   Genes: 585543.3.peg.992 and 585543.3.peg.993

59. Adenylyl-Sulfate Kinase, EC 2.7.1.25
   5-adenylyl sulfate(2-) + ATP -> ADP + proton + Phosphoadenosine phosphosulfate  (cytosol)
   Genes: 585543.3.peg.991

60. Thymidine Kinase (ATP:Thymidine), EC 2.7.1.145, 2.7.1.21
   ATP + Thymidine -> ADP + dTMP + proton  (cytosol)
   Genes: 585543.3.peg.567

61. UMP Kinase, EC 2.7.4.14, 2.7.4.22, 2.7.4.4
   ATP + UMP <-> ADP + UDP  (cytosol)
   Genes: 585543.3.peg.539

62. ITPcytidine 5-phosphotransferase
   Cytidine + ITP(3-) -> CMP + proton + IDP(3-)  (cytosol)
   Genes: 585543.3.peg.2426 or 585543.3.peg.2454

63. Nucleoside-Diphosphate Kinase (ATP:IDP), EC 2.7.4.6
   ATP + IDP(3-) <-> ADP + ITP(3-)  (cytosol)

Genes: 585543.3.peg.1034, 585543.3.peg.130, 585543.3.peg.335, 585543.3.peg.2432, 585543.3.peg.991, 585543.3.peg.14, 585543.3.peg.3292, 585543.3.peg.989, 585543.3.peg.3480, 585543.3.peg.1424, 585543.3.peg.2704, 585543.3.peg.2426, 585543.3.peg.2454, 585543.3.peg.2527, 585543.3.peg.567, 585543.3.peg.195, 585543.3.peg.848, 585543.3.peg.264, 585543.3.peg.265, 585543.3.peg.2198, 585543.3.peg.1649, 585543.3.peg.1650, 585543.3.peg.1477, 585543.3.peg.351, 585543.3.peg.487, 585543.3.peg.3028, 585543.3.peg.992, 585543.3.peg.993, 585543.3.peg.2467, 585543.3.peg.539